Organism: Bos taurus
Category: Metabolic
Propagated by homology from PW041819

## Description
A triglyceride (TG, triacylglycerol, TAG, or triacylglyceride) is an ester derived from glycerol and three fatty acids. Triglycerides are the main constituents of body fat in humans and other animals, as well as vegetable fat. They are also present in the blood to enable the bidirectional transference of adipose fat and blood glucose from the liver, and are a major component of human skin oils. (Wikipedia) De novo biosynthesis of triglycerides is also known as the phosphatidic acid pathway, and it is mainly associated with the liver and adipose tissue. All membrane-localized enzymes are coloured dark green in the image. First, dihydroxyacetone phosphate (or glycerone phosphate) from glycolysis is used by the cytosolic enzyme glycerol-3-phosphate dehydrogenase [NAD(+)] to synthesize sn-glycerol 3-phosphate. Second, the mitochondrial outer membrane enzyme glycerol-3-phosphate acyltransferase esterifies an acyl-group to the sn-1 position of sn-glycerol 3-phosphate to form 1-acyl-sn-glycerol 3-phosphate (lysophosphatidic acid or LPA). The next three steps are localized to the endoplasmic reticulum membrane. The enzyme 1-acyl-sn-glycerol-3-phosphate acyltransferase converts LPA into phosphatidic acid (1,2-diacyl-sn-glycerol 3-phosphate) by esterifying an acyl-group to the sn-2 position of the glycerol backbone. Next, magnesium-dependent phosphatidate phosphatase catalyzes the conversion of phosphatidic acid into diacylglycerol. Last, the enzyme diacylglycerol O-acyltransferase synthesizes triacylglycerol from diacylglycerol and a fatty acyl-CoA.

## Proteins
Glycerol-3-phosphate dehydrogenase [NAD(+)], cytoplasmic (GPD1, Q5EA88)

## Metabolites
Coenzyme A; DG(i-21:0/18:0/0:0); Dihydroxyacetone phosphate; Glycerol 3-phosphate; Hydrogen Ion; Isoheneicosanoyl-CoA; LysoPA(i-21:0/0:0); NAD; NADH; PA(i-21:0/18:0); Pentadecanoyl-CoA; Phosphate; Stearoyl-CoA; TG(i-21:0/18:0/15:0); Water

## Reactions among these elements
1. Dihydroxyacetone phosphate + NADH => Glycerol 3-phosphate + NAD; enzyme: Glycerol-3-phosphate dehydrogenase [NAD(+)], cytoplasmic (GPD1)
2. Isoheneicosanoyl-CoA + Glycerol 3-phosphate => Coenzyme A + LysoPA(i-21:0/0:0); enzyme: Glycerol-3-phosphate acyltransferase (GNPAT)
3. LysoPA(i-21:0/0:0) + Stearoyl-CoA => Coenzyme A + PA(i-21:0/18:0); enzyme: 1-Acyl-sn-glycerol-3-phosphate acyltransferase (AGPAT1)
4. PA(i-21:0/18:0) + Water => DG(i-21:0/18:0/0:0) + Phosphate; enzyme: Phosphatidate phosphatase
5. DG(i-21:0/18:0/0:0) + Pentadecanoyl-CoA => TG(i-21:0/18:0/15:0) + Coenzyme A; enzyme: Diacylglycerol O-acyltransferase

Pathway: De Novo Triacylglycerol Biosynthesis TG(i-21:0/18:0/15:0) (PW166155)